LPlantarum (Anna-cell/mimeco): inosine 5'-phosphate degradation
Organism: an organism or community that the file does not name
17 reactions and 2 genes.

- H2O + AMP => Phosphate + Adenosine in the cytosol. Adenosine 5'-monophosphate phosphohydrolase (EC 3.1.3.5), encoded by WP_022638412.1.
- H2O + CMP => Phosphate + Cytidine in the cytosol. Cytidine-5'-monophosphate phosphohydrolase (EC 3.1.3.5), encoded by WP_022638412.1.
- H2O + UMP => Phosphate + Uridine in the cytosol. Uridine 5'-monophosphate phosphohydrolase (EC 3.1.3.5), encoded by WP_022638412.1.
- H2O + IMP => Phosphate + Inosine in the cytosol. Inosine 5'-monophosphate phosphohydrolase (EC 3.1.3.5), encoded by WP_022638412.1.
- H2O + NAD + IMP <=> H+ + NADH + XMP in the cytosol. IMP:NAD+ oxidoreductase (EC 1.1.1.205, 1.2.1.14), encoded by WP_003642427.1.
- H2O + XMP => Phosphate + Xanthosine in the cytosol. Xanthosine 5'-phosphate phosphohydrolase (EC 3.1.3.5), encoded by WP_022638412.1.
- H2O + GMP => Phosphate + Guanosine in the cytosol. Guanosine 5'-monophosphate phosphohydrolase (EC 3.1.3.5), encoded by WP_022638412.1.
- H2O + dTMP => Phosphate + Thymidine in the cytosol. Thymidylate 5'-phosphohydrolase (EC 3.1.3.5), encoded by WP_022638412.1.
- H2O + dCMP => Phosphate + Deoxycytidine in the cytosol. 2'-Deoxycytidine 5'-monophosphate phosphohydrolase (EC 3.1.3.5), encoded by WP_022638412.1.
- H2O + dGMP => Phosphate + Deoxyguanosine in the cytosol. 2'-Deoxyguanosine 5'-monophosphate phosphohydrolase (EC 3.1.3.5), encoded by WP_022638412.1.
- H2O + dAMP => Phosphate + Deoxyadenosine in the cytosol. 2'-Deoxyadenosine 5'-monophosphate phosphohydrolase (EC 3.1.3.5), encoded by WP_022638412.1.
- H2O + dUMP => Phosphate + Deoxyuridine in the cytosol. 2'-Deoxyuridine 5'-monophosphate phosphohydrolase (EC 3.1.3.5), encoded by WP_022638412.1.
- H2O + Nicotinamide ribonucleotide => Phosphate + N-Ribosylnicotinamide in the cytosol. Nicotinamide ribonucleotide phosphohydrolase (EC 3.1.3.5), encoded by WP_022638412.1.
- H2O + Nicotinate ribonucleotide => Phosphate + Nicotinate D-ribonucleoside in the cytosol. Nicotinate D-ribonucleotide phosphohydrolase (EC 3.1.3.5), encoded by WP_022638412.1.
- H2O + 5'-Ribonucleotide => Phosphate + H+ + Ribonucleoside in the cytosol. 5'-ribonucleotide phosphohydrolase (EC 3.1.3.5), encoded by WP_022638412.1.
- H2O + dIMP => Phosphate + Deoxyinosine in the cytosol. 5'-nucleotidase (dIMP) (EC 3.1.3.5), encoded by WP_022638412.1.
- H2O + NAD + 6-Thioinosine 5'-monophosphate <=> H+ + NADH + 6-Thioxanthine 5'-monophosphate in the cytosol. 6-thioinosine 5'-monophosphate:NAD+ oxidoreductase (EC 1.1.1.205, 1.2.1.14), encoded by WP_003642427.1.